Cardiolipin Biosynthesis CL(11:0/16:0/22:0/25:0) (SMP0184748)

Organism: Homo sapiens
Category: Metabolite Pathway / Metabolic

Description
Cardiolipin (CL) is an important component of the inner mitochondrial membrane where it constitutes about 20% of the total lipid composition. It is essential for the optimal function of numerous enzymes that are involved in mitochondrial energy metabolism (Wikipedia). Cardiolipin biosynthesis occurs mainly in the mitochondria, but there also exists an alternative synthesis route for CDP-diacylglycerol that takes place in the endoplasmic reticulum. This second route may supplement this pathway. All membrane-localized enzymes are coloured dark green in the image. First, dihydroxyacetone phosphate (or glycerone phosphate) from glycolysis is used by the cytosolic enzyme glycerol-3-phosphate dehydrogenase [NAD(+)] to synthesize sn-glycerol 3-phosphate. Second, the mitochondrial outer membrane enzyme glycerol-3-phosphate acyltransferase esterifies an acyl-group to the sn-1 position of sn-glycerol 3-phosphate to form 1-acyl-sn-glycerol 3-phosphate (lysophosphatidic acid or LPA). Third, the enzyme 1-acyl-sn-glycerol-3-phosphate acyltransferase converts LPA into phosphatidic acid (PA or 1,2-diacyl-sn-glycerol 3-phosphate) by esterifying an acyl-group to the sn-2 position of the glycerol backbone. PA is then transferred to the inner mitochondrial membrane to continue cardiolipin synthesis. Fourth, magnesium-dependent phosphatidate cytidylyltransferase catalyzes the conversion of PA into CDP-diacylglycerol. Fifth, CDP-diacylglycerol--glycerol-3-phosphate 3-phosphatidyltransferase synthesizes phosphatidylglycerophosphate (PGP). Sixth, phosphatidylglycerophosphatase and protein-tyrosine phosphatase dephosphorylates PGP to form phosphatidylglycerol (PG). Last, cardiolipin synthase catalyzes the synthesis of cardiolipin by transferring a phosphatidyl group from a second CDP-diacylglycerol to PG. It requires a divalent metal cation cofactor.

Proteins
Glycerol-3-phosphate dehydrogenase [NAD(+)], cytoplasmic (GPD1, P21695); 1-Acyl-sn-glycerol-3-phosphate acyltransferase epsilon (AGPAT5, Q9NUQ2); Phosphatidate cytidylyltransferase 2 (CDS2, O95674); CDP-diacylglycerol--glycerol-3-phosphate 3-phosphatidyltransferase, mitochondrial (PGS1, Q32NB8); Phosphatidylglycerophosphatase and protein-tyrosine phosphatase 1 (PTPMT1, Q8WUK0); Cardiolipin synthase (CRLS1, Q9UJA2); Glycerol-3-phosphate acyltransferase

Genes in the diagram
GPAM

Metabolites
CDP-DG(22:0/25:0); Coenzyme A; Cytidine monophosphate; Cytidine triphosphate; Dihydroxyacetone phosphate; Glycerol 3-phosphate; Hydrogen Ion; NAD; NADH; PG(16:0/16:0); Phosphate; Pyrophosphate; Undecanoyl-CoA; Water

Reactions among these elements
1. Dihydroxyacetone phosphate + NADH => Glycerol 3-phosphate + NAD; catalysed by Glycerol-3-phosphate dehydrogenase [NAD(+)], cytoplasmic (GPD1)

References
PMID 16678169, PMID 21173190, PMID 22409430, PMID 16460752, PMID 24549054, PMID 7772607, PMID 14702039, PMID 17974005